Lactobacillus parabuchneri strain FAM23280 (Tjmoutinho/Lactobacillus): Terpenoid backbone biosynthesis
Organism: Lentilactobacillus parabuchneri
10 reactions and 10 genes.
The model file names no subsystems; reactions are grouped by the subsystem or pathway that their identifiers have in BiGG, VMH, KEGG or MetaCyc, so a group may be only a fragment of its pathway.

reaction | equation | compartment | EC | gene rule | PMID
ATP:4-(Cytidine 5'-diphospho)-2-C-methyl-D-erythritol 2-phosphotransferase | ATP + 4--cytidine5-diphospho-2-C-methyl-D-erythritol <=> ADP + H+ + 2-phospho-4--cytidine5-diphospho-2-C-methyl-D-erythritol | cytosol | 2.7.1.148 | 152331__SBML_DOT SBML_DOT__peg_._1741 | -
ATP:(R)-mevalonate 5-phosphotransferase | ATP + Mevalonic acid <=> ADP + H+ + 5-phosphomevalonate | cytosol | 2.7.1.36 | 152331__SBML_DOT SBML_DOT__peg_._2196 or 152331__SBML_DOT SBML_DOT__peg_._1064 | -
ATP:(R)-5-phosphomevalonate phosphotransferase | ATP + H+ + 5-phosphomevalonate <=> ADP + 5-diphosphomevalonate | cytosol | 2.7.4.2 | 152331__SBML_DOT SBML_DOT__peg_._2198 | -
ATP:(R)-5-diphosphomevalonate carboxy-lyase (adding ATP; isopentenyl-diphosphate-forming) | ATP + 5-diphosphomevalonate => ADP + Phosphate + CO2 + Isopentenyldiphosphate | cytosol | 4.1.1.33 | 152331__SBML_DOT SBML_DOT__peg_._2197 | -
Isopentenyl-diphosphate delta3-delta2-isomerase | Isopentenyldiphosphate <=> DMAPP | cytosol | 5.3.3.2 | 152331__SBML_DOT SBML_DOT__peg_._2199 | -
Dimethylallyl-diphosphate:isopentenyl-diphosphate | Isopentenyldiphosphate + DMAPP => PPi + H+ + Geranyldiphosphate | cytosol | 2.5.1.1 | 152331__SBML_DOT SBML_DOT__peg_._2121 | -
Geranyl-diphosphate:isopentenyl-diphosphate geranyltrans-transferase | Isopentenyldiphosphate + Geranyldiphosphate => PPi + H+ + Farnesyldiphosphate | cytosol | 2.5.1.10 | 152331__SBML_DOT SBML_DOT__peg_._2121 or 152331__SBML_DOT SBML_DOT__peg_._2121 | -
Undecaprenyl diphosphate synthase | 8 Isopentenyldiphosphate + Farnesyldiphosphate <=> 8 PPi + 8 H+ + Bactoprenyl diphosphate | cytosol | 2.5.1.31 | 152331__SBML_DOT SBML_DOT__peg_._2289 | -
(2E,6E)-farnesyl-diphosphate:isopentenyl-diphosphate farnesyltranstransferase (adding 3 isopentenyl units) | 3 Isopentenyldiphosphate + Farnesyldiphosphate => 3 PPi + 3 H+ + all-trans-Hexaprenyl diphosphate | cytosol | 2.5.1.83 | - | -
(R)-Mevalonate:NAD+ oxidoreductase (CoA-acetylating) | 2 NAD + CoA + Mevalonic acid <=> 2 NADH + 2 H+ + HMG-CoA | cytosol | 1.1.1.88 | 152331__SBML_DOT SBML_DOT__peg_._1732 | -